Escherichia_6 (cgj-tang/MAMBO_MCMC_run): superpathway of chorismate metabolism
Organism: an organism or community that the file does not name
3 reactions and 3 genes.
The model file names no subsystems; reactions are grouped by the subsystem or pathway that their identifiers have in BiGG, VMH, KEGG or MetaCyc, so a group may be only a fragment of its pathway.

reaction | equation | compartment | EC | gene rule | PMID
1,4-dihydroxy-2-naphthoate octaprenyltransferase | H+ + 1-4-Dihydroxy-2-naphthoate + Farnesylfarnesylgeraniol => CO2 + PPi + 2-Demethylmenaquinol 8 | cytosol_0 | 2.5.1.74 | kb|g.3205.peg.586 | -
GTP 7,8-8,9-dihydrolase | H2O + GTP => Formate + H+ + 7,8-Dihydroneopterin 3'-triphosphate | cytosol_0 | 3.5.4.16 | kb|g.3205.peg.2988 | -
ATP:2,3-dihydroxybenzoate adenylyltransferase | ATP + H+ + 2,3-Dihydroxybenzoate <=> PPi + (2,3-Dihydroxybenzoyl)adenylate | cytosol_0 | 2.7.7.58 | kb|g.3205.peg.3775 | -

Genes: kb|g.3205.peg.586, kb|g.3205.peg.2988, kb|g.3205.peg.3775